One subsystem of Path2Models BMID000000140495, a genome-scale metabolic model of Synechococcus sp. (strain ATCC 27144 / PCC 6301 / SAUG 1402/1): 13 reactions and 23 genes.
The model assigns no subsystems; reactions are grouped by the KEGG pathway of their KEGG reaction, so a group may be only a fragment of its pathway. Arrows are two-way because the pipeline did not curate directions.

1. N-Methylhistamine:oxygen oxidoreductase (deaminating) (copper-containing), EC 1.4.3.4
   H2O + N(tele)-methylhistaminium + dioxygen ⇌ NH4(+) + hydrogen peroxide + 1-methylimidazole-4-acetaldehyde  (intracellular)
   Genes: syc1144_c

2. 1-(5-phospho-D-ribosyl)-ATP:diphosphate phospho-alpha-D-ribosyl-transferase, EC 2.4.2.17
   ATP + 5-phosphoribosyl diphosphate ⇌ diphosphate(3-) + 1-(5-phospho-D-ribosyl)-ATP  (intracellular)
   Genes: syc0726_c or syc0754_d or MetaCyc_GCDQ_739_MONOMER or MetaCyc_GCDQ_767_MONOMER

3. Phosphoribosyl-ATP pyrophosphohydrolase, EC 3.6.1.31
   H(+) + diphosphate(3-) + 1-(5-phosphoribosyl)-5'-AMP ⇌ 1-(5-phospho-D-ribosyl)-ATP + H2O  (intracellular)
   Genes: syc2101_d or MetaCyc_GCDQ_2156_MONOMER

4. 5-Amino-2-oxopentanoate:2-oxoglutarate aminotransferase, EC 2.6.1.9
   3-(imidazol-4-yl)-2-oxopropyl phosphate(2-) + L-glutamate ⇌ L-histidinol phosphate(1-) + 2-oxoglutarate  (intracellular)
   Genes: syc0516_c or MetaCyc_GCDQ_525_MONOMER

5. L-Histidinol-phosphate phosphohydrolase, EC 3.1.3.15
   L-histidinol(1+) + phosphate ⇌ L-histidinol phosphate(1-) + H2O  (intracellular)
   Genes: MetaCyc_GCDQ_1409_MONOMER

6. D-erythro-1-(Imidazol-4-yl)glycerol 3-phosphate hydro-lyase, EC 4.2.1.19
   3-(imidazol-4-yl)-2-oxopropyl phosphate(2-) + H2O ⇌ D-erythro-1-(imidazol-4-yl)glycerol 3-phosphate(2-)  (intracellular)
   Genes: syc1379_d or MetaCyc_GCDQ_1805_MONOMER or MetaCyc_GCDQ_1409_MONOMER

7. R04558, EC 2.4.2.-, 4.1.3.-
   H(+) + D-erythro-1-(imidazol-4-yl)glycerol 3-phosphate(2-) + 5-amino-1-(5-phospho-D-ribosyl)imidazole-4-carboxamide(2-) + L-glutamate ⇌ 5-[(5-phospho-1-deoxy-D-ribulos-1-ylimino)methylamino]-1-(5-phospho-D-ribosyl)imidazole-4-carboxamide + L-glutamine zwitterion  (intracellular)
   Genes: syc2006_c or syc2467_c or MetaCyc_GCDQ_2060_MONOMER or MetaCyc_GCDQ_2524_MONOMER

8. N-(5'-Phospho-D-ribosylformimino)-5-amino-1- (5''-phospho-D-ribosyl)-4-imidazolecarboxamide ketol-isomerase, EC 5.3.1.16
   1-(5-phospho-D-ribosyl)-5-[(5-phospho-D-ribosylamino)methylideneamino]imidazole-4-carboxamide(4-) ⇌ 5-[(5-phospho-1-deoxy-D-ribulos-1-ylimino)methylamino]-1-(5-phospho-D-ribosyl)imidazole-4-carboxamide  (intracellular)
   Genes: syc2265_c or MetaCyc_GCDQ_2321_MONOMER

9. 1-(5-phospho-D-ribosyl)-AMP 1,6-hydrolase, EC 3.5.4.19
   1-(5-phospho-D-ribosyl)-5-[(5-phospho-D-ribosylamino)methylideneamino]imidazole-4-carboxamide(4-) ⇌ 1-(5-phosphoribosyl)-5'-AMP + H2O  (intracellular)
   Genes: syc2101_d or MetaCyc_GCDQ_2156_MONOMER

10. S-adenosyl-L-methionine:L-histidine N-methyltransferase, EC 2.1.1.-
   H(+) + S-adenosyl-L-homocysteine + N(pros)-methyl-L-histidine ⇌ L-histidine zwitterion + S-adenosyl-L-methionine  (intracellular)
   Genes: syc1370_d or syc1601_c

11. L-histidinal:NAD+ oxidoreductase, EC 1.1.1.23
   H2O + L-histidinal + NAD(+) ⇌ 2 H(+) + NADH(2-) + L-histidine zwitterion  (intracellular)
   Genes: syc2504_c or MetaCyc_GCDQ_2562_MONOMER

12. Imidazole acetaldehyde:NAD+ oxidoreductase, EC 1.2.1.3
   2 H(+) + NADH(2-) + imidazole-4-acetate ⇌ imidazole-4-acetaldehyde + H2O + NAD(+)  (intracellular)
   Genes: syc1030_d

13. L-Histidinol:NAD+ oxidoreductase, EC 1.1.1.23
   H(+) + NADH(2-) + L-histidinal ⇌ L-histidinol(1+) + NAD(+)  (intracellular)
   Genes: syc2504_c or MetaCyc_GCDQ_2562_MONOMER

Genes: syc1030_d, syc1144_c, syc0726_c, syc0754_d, MetaCyc_GCDQ_739_MONOMER, MetaCyc_GCDQ_767_MONOMER, syc2504_c, MetaCyc_GCDQ_2562_MONOMER, syc0516_c, MetaCyc_GCDQ_525_MONOMER, syc1379_d, MetaCyc_GCDQ_1805_MONOMER, MetaCyc_GCDQ_1409_MONOMER, syc2265_c, MetaCyc_GCDQ_2321_MONOMER, syc2101_d, MetaCyc_GCDQ_2156_MONOMER, syc2006_c, syc2467_c, MetaCyc_GCDQ_2060_MONOMER, MetaCyc_GCDQ_2524_MONOMER, syc1370_d, syc1601_c

Subsystem: Histidine metabolism